One subsystem of blankName (saracardoso/Metabolic_Models), a genome-scale metabolic model of Homo sapiens: 32 reactions and 24 genes.

reaction | equation | compartment | EC | gene rule | PMID
MAR00815 | LacCer pool + UDP-N-acetyl-D-galactosamine → GA2 + H+ + UDP | cytosol | 2.4.1.92 | B4GALNT1 | - Closed in the default model.
MAR00816 | GA2 + UDP-galactose → GA1 + H+ + UDP | cytosol | 2.4.1.62 | B3GALT4 | - Closed in the default model.
MAR00817 | CMP-N-acetylneuraminate + GA1 → CMP + GM1b + H+ | cytosol | 2.4.99.4 | ST3GAL1 or ST3GAL4 or ST3GAL2 | -
MAR00822 | CMP-N-acetylneuraminate + GM1b → CMP + GD1c + H+ | cytosol | 2.4.99.- | ST8SIA5 | - Closed in the default model.
MAR00823 | CMP-N-acetylneuraminate + GM1b → CMP + GD1a + H+ | cytosol | 2.4.99.-, 2.4.99.7 | ST6GALNAC5 or ST6GALNAC4 or ST6GALNAC6 or ST6GALNAC3 | -
MAR00838 | GD1a + H2O → GM1 + N-acetylneuraminate | cytosol | 3.2.1.18 | NEU2 or NEU3 or NEU4 or NEU1 | - Closed in the default model.
MAR00830 | GM1 + H2O → galactose + GM2 | cytosol | 3.2.1.23 | LCT and GLB1L and GLB1 and TMPPE | - Closed in the default model.
MAR00828 | GM2 + H2O → GM3 + N-acetylgalactosamine | cytosol | 3.2.1.52 | HEXB or HEXD or HEXA | - Closed in the default model.
MAR00825 | GM3 + H2O → LacCer pool + N-acetylneuraminate | cytosol | 3.2.1.18 | NEU2 or NEU3 or NEU4 or NEU1 | - Closed in the default model.
MAR00824 | CMP-N-acetylneuraminate + LacCer pool → CMP + GM3 + H+ | cytosol | 2.4.99.9 | ST3GAL5 | -
MAR00827 | GM3 + UDP-N-acetyl-D-galactosamine → GM2 + H+ + UDP | cytosol | 2.4.1.92 | B4GALNT1 | - Closed in the default model.
MAR00829 | GM2 + UDP-galactose → GM1 + H+ + UDP | cytosol | 2.4.1.62 | B3GALT4 | - Closed in the default model.
MAR00837 | CMP-N-acetylneuraminate + GM1 → CMP + GD1a + H+ | cytosol | 2.4.99.4 | ST3GAL1 or ST3GAL4 or ST3GAL2 | -
MAR00839 | CMP-N-acetylneuraminate + GD1a → CMP + GT1a + H+ | cytosol | 2.4.99.- | ST8SIA5 | - Closed in the default model.
MAR00854 | CMP-N-acetylneuraminate + GT1a → CMP + GQ1b + H+ | cytosol | 2.4.99.8 | ST8SIA1 | - Closed in the default model.
MAR00847 | GQ1b + H2O → GT1b + N-acetylneuraminate | cytosol | 3.2.1.18 | NEU2 or NEU3 or NEU4 or NEU1 | -
MAR00845 | GT1b + H2O → GD1b + N-acetylneuraminate | cytosol | 3.2.1.18 | NEU2 or NEU3 or NEU4 or NEU1 | -
MAR00844 | CMP-N-acetylneuraminate + GD1b → CMP + GT1b + H+ | cytosol | 2.4.99.4 | ST3GAL1 or ST3GAL4 or ST3GAL2 | -
MAR00846 | CMP-N-acetylneuraminate + GT1b → CMP + GQ1b + H+ | cytosol | 2.4.99.- | ST8SIA5 | - Closed in the default model.
MAR00848 | CMP-N-acetylneuraminate + GT1b → CMP + GQ1balpha + H+ | cytosol | 2.4.99.- | ST6GALNAC6 | -
MAR00853 | CMP-N-acetylneuraminate + GD1a → CMP + GT1b + H+ | cytosol | 2.4.99.8 | ST8SIA1 | - Closed in the default model.
MAR00852 | CMP-N-acetylneuraminate + GM1 → CMP + GD1b + H+ | cytosol | 2.4.99.8 | ST8SIA1 | - Closed in the default model.
MAR00850 | GM2 + H2O → GA2 + N-acetylneuraminate | cytosol | 3.2.1.18 | NEU2 or NEU3 or NEU4 or NEU1 | - Closed in the default model.
MAR00821 | GA2 + H2O → LacCer pool + N-acetylgalactosamine | cytosol | 3.2.1.52 | HEXB or HEXD or HEXA | - Closed in the default model.
MAR00849 | CMP-N-acetylneuraminate + GA2 → CMP + GM2 + H+ | cytosol | 2.4.99.9 | ST6GALNAC2 or ST3GAL5 | - Closed in the default model.
MAR00851 | CMP-N-acetylneuraminate + GM2 → CMP + GD2 + H+ | cytosol | 2.4.99.8 | ST8SIA1 | - Closed in the default model.
MAR00843 | GD2 + UDP-galactose → GD1b + H+ + UDP | cytosol | 2.4.1.62 | B3GALT4 | - Closed in the default model.
MAR00841 | CMP-N-acetylneuraminate + GM3 → CMP + GD3 + H+ | cytosol | 2.4.99.8 | ST8SIA1 | -
MAR00842 | GD3 + UDP-N-acetyl-D-galactosamine → GD2 + H+ + UDP | cytosol | 2.4.1.92 | B4GALNT1 | - Closed in the default model.
MAR00855 | CMP-N-acetylneuraminate + GD3 → CMP + GT3 + H+ | cytosol | 2.4.99.8, 2.4.99.- | ST8SIA5 or ST8SIA1 | -
MAR00819 | GA1 + H2O → GA2 + galactose | cytosol | 3.2.1.23 | LCT and GLB1L and GLB1 and TMPPE | - Closed in the default model.
MAR00820 | CMP-N-acetylneuraminate + GA1 → CMP + GM1 + H+ | cytosol | 2.4.99.9 | ST3GAL5 | -

Subsystem: Glycosphingolipid biosynthesis-ganglio series